Pyrimidine metabolism in an organism or community that the file does not name
Subsystem of E_lenta (cdanielmachado/carveme_paper), a genome-scale metabolic model of an organism or community that the file does not name. It holds 3 reactions and 2 genes.
The model file names no subsystems; reactions are grouped by the subsystem or pathway that their identifiers have in BiGG, VMH, KEGG or MetaCyc, so a group may be only a fragment of its pathway.

1. DCMP deaminase (DCMPDA), EC 3.5.4.12
   DCMP + H+ + H2O <-> DUMP + Ammonium  (cytosol)
   Genes: ACV55008_1

2. DCTP deaminase (DCTPD2), EC 3.5.4.13
   CTP + H+ + H2O -> Ammonium + UTP  (cytosol)
   Genes: ACV55219_1

3. Uridine kinase (ITP:Uridine) (URIK3), EC 2.7.1.48
   ITP + Uridine -> H+ + IDP + UMP  (cytosol)